PlantCoreMetabolism v1.3.0 (sshameer/Sorghum): 5-aminoimidazoleribonucleotidebiosynthesisII
Organism: Zea mays
5 reactions and 11 genes.

- L-Glutamine + H2O + 0.8 PRPP + 0.2 aPRPP => 2.15 H+ + 0.55 PPi + L-Glutamate + 0.5 5-P-BETA-D-RIBOSYL-AMINE + 0.45 bPPI + 0.5 5-P-BETA-D-RIBOSYL-AMINE in the plastid. PRPPAMIDOTRANS-RXN:Amidophosphoribosyltransferase (EC 2.4.2.14), encoded by Zm00001d042673 or Zm00001d010197 or Zm00001d038332.
- 0.9 ATP + 0.5 5-P-BETA-D-RIBOSYL-AMINE + 0.18 H+ + 0.5 5-P-BETA-D-RIBOSYL-AMINE + Glycine + 0.1 aATP => 0.58 5-PHOSPHO-RIBOSYL-GLYCINEAMIDE + 0.2 aADP + Pi + 0.42 5-PHOSPHO-RIBOSYL-GLYCINEAMIDE + 0.8 ADP in the plastid. GLYRIBONUCSYN-RXN:Phosphoribosylamine--glycine ligase (EC 6.3.4.13), encoded by Zm00001d038859 or Zm00001d009411.
- 0.42 5-PHOSPHO-RIBOSYL-GLYCINEAMIDE + 0.58 5-PHOSPHO-RIBOSYL-GLYCINEAMIDE + 10-FORMYL-THF => 0.58 H+ + 5-P-RIBOSYL-N-FORMYLGLYCINEAMIDE + Tetrahydrofolate in the plastid. GART-RXN:Phosphoribosylglycinamide formyltransferase (EC 2.1.2.2), encoded by Zm00001d003658.
- 0.1 aATP + H2O + 0.9 ATP + L-Glutamine + 5-P-RIBOSYL-N-FORMYLGLYCINEAMIDE => 0.8 5-PHOSPHORIBOSYL-N-FORMYLGLYCINEAMIDINE + 0.2 5-PHOSPHORIBOSYL-N-FORMYLGLYCINEAMIDINE + L-Glutamate + 1.7 H+ + 0.8 ADP + 0.2 aADP + Pi in the plastid. FGAMSYN-RXN:phosphoribosylformylglycinamidine synthetase (EC 6.3.5.3), encoded by Zm00001d002003 or Zm00001d033775.
- 0.8 5-PHOSPHORIBOSYL-N-FORMYLGLYCINEAMIDINE + 0.2 5-PHOSPHORIBOSYL-N-FORMYLGLYCINEAMIDINE + 0.1 aATP + 0.9 ATP => 0.46 5-PHOSPHORIBOSYL-5-AMINOIMIDAZOLE + Pi + 0.2 aADP + 0.64 H+ + 0.8 ADP + 0.54 5-PHOSPHORIBOSYL-5-AMINOIMIDAZOLE in the plastid. AIRS-RXN:NIL (EC 6.3.3.1), encoded by Zm00001d037770 or Zm00001d007656 or Zm00001d010376.